Sugar Metabolism in Mycobacterium tuberculosis H37Rv
Subsystem of M. tuberculosis iNJ661 (Braden-Griebel/mycogeneexplorer), a genome-scale metabolic model of Mycobacterium tuberculosis H37Rv. It holds 37 reactions and 35 genes.

1. phosphoacetylglucosamine mutase, EC 5.4.2.3
   N-Acetyl-D-glucosamine 6-phosphate <=> N-Acetyl-D-glucosamine 1-phosphate  (cytosol)
   Genes: mrsA [Rv3441c]

2. UDP-N-acetylglucosamine diphosphorylase, EC 2.7.7.23
   N-Acetyl-D-glucosamine 1-phosphate + H+ + UTP => Diphosphate + UDP-N-acetyl-D-glucosamine  (cytosol)
   Genes: glmU [Rv1018c]

3. UDP-N-acetylglucosamine 1-carboxyvinyltransferase, EC 2.5.1.7
   Phosphoenolpyruvate + UDP-N-acetyl-D-glucosamine => Phosphate + UDP-N-acetyl-3-O-(1-carboxyvinyl)-D-glucosamine  (cytosol)
   Genes: murA [Rv1315]

4. UDP-N-acetylenolpyruvoylglucosamine reductase, EC 1.1.1.158
   H+ + Nicotinamide adenine dinucleotide phosphate - reduced + UDP-N-acetyl-3-O-(1-carboxyvinyl)-D-glucosamine => Nicotinamide adenine dinucleotide phosphate + UDP-N-acetylmuramate  (cytosol)
   Genes: murB [Rv0482]

5. acetyl-CoA synthase (propionate), EC 6.2.1.1
   ATP + Coenzyme A + Propionate (n-C3:0) => AMP + Propanoyl-CoA + Diphosphate  (cytosol)
   Genes: acs [Rv3667]

6. Propionyl-CoA carboxylase, EC 6.4.1.3
   ATP + Bicarbonate + Propanoyl-CoA => ADP + H+ + (S)-Methylmalonyl-CoA + Phosphate  (cytosol)
   Genes: (accA3 [Rv3285] and accD2 [Rv0974c]) or (accA2 [Rv0973c] and accD2 [Rv0974c]) or (accA1 [Rv2501c] and accD6 [Rv2247]) or (accA2 [Rv0973c] and accD1 [Rv2502c])

7. N-acetylglucosamine-6-phosphate deacetylase, EC 3.5.1.25
   N-Acetyl-D-glucosamine 6-phosphate + H2O => Acetate + D-Glucosamine 6-phosphate  (cytosol)
   Genes: nagA [Rv3332]

8. arabinose isomerase, EC 5.3.1.3
   D-Arabinose <=> D-Ribulose  (cytosol)

9. D-ribulokinase (reversible), EC 2.7.1.47
   ATP + D-Ribulose <=> ADP + H+ + D-Ribulose 5-phosphate  (cytosol)

10. L-arabinose isomerase, EC 5.3.1.4
   L-Arabinose <=> L-Ribulose  (cytosol)

11. L-ribulokinase (L-ribulose) (reversible), EC 2.7.1.16
   ATP + L-Ribulose <=> ADP + H+ + L-Ribulose 5-phosphate  (cytosol)

12. _2-deoxy-D-gluconate 3-dehydrogenase, EC 1.1.1.125
   2-Deoxy-D-gluconate + Nicotinamide adenine dinucleotide => 3-Dehydro-2-deoxy-D-gluconate + H+ + Nicotinamide adenine dinucleotide - reduced  (cytosol)
   Genes: Rv1928c or Rv1714

13. L-fuculose 1-phosphate aldolase, EC 4.1.2.17
   L-Fuculose 1-phosphate <=> Dihydroxyacetone phosphate + L-Lactaldehyde  (cytosol)
   Genes: fucA [Rv0727c]

14. glycogen phosphorylase, EC 2.4.1.1
   Glycogen + Phosphate => D-Glucose 1-phosphate  (cytosol)
   Genes: glgP [Rv1328]

15. UTP-glucose-1-phosphate uridylyltransferase (irreversible), EC 2.7.7.9
   D-Glucose 1-phosphate + H+ + UTP => Diphosphate + UDPglucose  (cytosol)
   Genes: galU [Rv0993]

16. glucose-1-phosphate adenylyltransferase, EC 2.7.7.27
   ATP + D-Glucose 1-phosphate + H+ => ADPglucose + Diphosphate  (cytosol)
   Genes: glgC [Rv1213]

17. glycerol kinase, EC 2.7.1.30
   ATP + Glycerol => ADP + Glycerol 3-phosphate + H+  (cytosol)
   Genes: glpK [Rv3696c]

18. b-galactosidase, EC 3.2.1.23
   H2O + Lactose => D-Galactose + D-Glucose  (cytosol)

19. galactokinase, EC 2.7.1.6
   ATP + D-Galactose <=> ADP + alpha-D-Galactose 1-phosphate + H+  (cytosol)
   Genes: galK [Rv0620]

20. mannose-1-phosphate guanylyltransferase, EC 2.7.7.13
   GTP + H+ + D-Mannose 1-phosphate => GDP-D-mannose + Diphosphate  (cytosol)
   Genes: manB [Rv3264c]

21. GDP-D-mannose dehydratase, EC 4.2.1.47
   GDP-D-mannose => GDP-4-dehydro-6-deoxy-D-mannose + H2O  (cytosol)
   Genes: gca [Rv0112] or gmdA [Rv1511]

22. GDP-L-fucose synthase, EC 1.1.1.271
   GDP-4-dehydro-6-deoxy-D-mannose + H+ + Nicotinamide adenine dinucleotide phosphate - reduced => GDP-L-fucose + Nicotinamide adenine dinucleotide phosphate  (cytosol)
   Genes: epiA [Rv1512]

23. mannose-1-phosphate guanylyltransferase (GDP), EC 2.7.7.22
   GDP + H+ + D-Mannose 1-phosphate => GDP-D-mannose + Phosphate  (cytosol)
   Genes: manB [Rv3264c]

24. methylmalonate-semialdehyde dehydrogenase, EC 1.2.1.27
   2-Methyl-3-oxopropanoate + Coenzyme A + Nicotinamide adenine dinucleotide => CO2 + Nicotinamide adenine dinucleotide - reduced + Propanoyl-CoA  (cytosol)
   Genes: mmsA [Rv0753c]

25. methylmalonate-semialdehyde dehydrogenase (propanol), EC 1.2.1.27
   Coenzyme A + Nicotinamide adenine dinucleotide + Propanal => H+ + Nicotinamide adenine dinucleotide - reduced + Propanoyl-CoA  (cytosol)
   Genes: mmsA [Rv0753c]

26. methylmalonate-semialdehyde dehydrogenase (malonic semialdehyde), EC 1.2.1.27
   Coenzyme A + Malonate semialdehyde + Nicotinamide adenine dinucleotide => Acetyl-CoA + CO2 + Nicotinamide adenine dinucleotide - reduced  (cytosol)
   Genes: mmsA [Rv0753c]

27. glucosamine-1-phosphate N-acetyltransferase, EC 2.3.1.157
   Acetyl-CoA + D-Glucosamine 1-phosphate => N-Acetyl-D-glucosamine 1-phosphate + Coenzyme A + H+  (cytosol)
   Genes: glmU [Rv1018c]

28. maltooligosyltrehalose synthase
   Maltoheptaose => maltooligosyltrehalose  (cytosol)
   Genes: treY [Rv1563c]

29. maltooligosyltrehalose trehalohydrolase
   H2O + maltooligosyltrehalose => Maltopentaose + Trehalose  (cytosol)
   Genes: treZ [Rv1562c]

30. maltose trehalose isomerase, EC 5.4.99.6
   Trehalose <=> Maltose  (cytosol)
   Genes: treS [Rv0126]

31. alpha-glucosidase, EC 3.2.1.20
   H2O + Maltose => 2 D-Glucose  (cytosol)
   Genes: aglA [Rv2471]

32. phosphomannomutase, EC 5.4.2.8
   D-Mannose 1-phosphate <=> D-Mannose 6-phosphate  (cytosol)
   Genes: pmmA [Rv3257c] or pmmB [Rv3308] or mrsA [Rv3441c]

33. mannose-6-phosphate isomerase, EC 5.3.1.8
   D-Mannose 6-phosphate <=> D-Fructose 6-phosphate  (cytosol)
   Genes: manA [Rv3255c]

34. mannose 6-phosphate phosphatase
   H2O + D-Mannose 6-phosphate => D-Mannose + Phosphate  (cytosol)
   Genes: Rv1692

35. thiazole phosphate synthesis
   ATP + L-Cysteine + 1-deoxy-D-xylulose 5-phosphate + L-Tyrosine => 4-Hydroxy-benzyl alcohol + 4-Methyl-5-(2-phosphoethyl)-thiazole + L-Alanine + AMP + CO2 + H2O + H+ + Diphosphate  (cytosol)
   Genes: thiG [Rv0417]

36. thiazole synthesis from xylulose
   L-Cysteine + 1-deoxy-D-xylulose + L-Tyrosine => 4-Hydroxy-benzyl alcohol + 4-Methyl-5-(2-hydroxyethyl)-thiazole + CO2 + H2O + H+ + Ammonium + Pyruvate  (cytosol)
   Genes: thiG [Rv0417]

37. xylulokinase, EC 2.7.1.17
   ATP + D-Xylulose => ADP + H+ + D-Xylulose 5-phosphate  (cytosol)
   Genes: xylB [Rv0729]